ecHuman-GEM-isozyme (HanhanXioyoge/ECOMAP): Reactions with no subsystem (part 5 of 94)
Organism: Homo sapiens
22044 reactions and 1890 genes.

903. Fatty acid pool formation and breakdown
   fatty acid pool -> 0.0004 (10Z)-heptadecenoic acid + 0.0004 (11Z,14Z)-eicosadienoic acid + 0.0004 (11Z,14Z,17Z)-eicosatrienoic acid + 0.0004 (13Z)-eicosenoic acid + 0.0004 (13Z)-octadecenoic acid + 0.0004 (13Z,16Z)-docosadienoic acid + 0.0038 (4Z,7Z,10Z,13Z,16Z)-DPA + 0.0004 (6Z,9Z)-octadecadienoic acid + 0.0004 (6Z,9Z,12Z,15Z,18Z)-TPA + 0.0004 (6Z,9Z,12Z,15Z,18Z,21Z)-THA + 0.0004 (7Z)-octadecenoic acid + 0.0004 (7Z)-tetradecenoic acid + 0.0004 (9E)-tetradecenoic acid + 0.0004 (9Z,12Z,15Z,18Z)-TTA + 0.0004 (9Z,12Z,15Z,18Z,21Z)-TPA + 0.0004 10,13,16,19-docosatetraenoic acid + 0.0004 10,13,16-docosatriynoic acid + 0.0004 12,15,18,21-tetracosatetraenoic acid + 0.0004 13,16,19-docosatrienoic acid + 0.0004 7-palmitoleic acid + 0.0004 8,11-eicosadienoic acid + 0.0004 9-eicosenoic acid + 0.0004 9-heptadecylenic acid + 0.0014 adrenic acid + 0.1083 arachidonate + 0.0004 behenic acid + 0.0004 cerotic acid + 0.0004 cis-cetoleic acid + 0.0004 cis-erucic acid + 0.0004 cis-gondoic acid + 0.025 cis-vaccenic acid + 0.0278 DHA + 0.0215 dihomo-gamma-linolenate + 0.0059 DPA + 0.0004 eicosanoate + 0.0004 elaidate + 0.0116 EPA + 0.0029 gamma-linolenate + 0.0004 heneicosanoic acid + 0.0004 lauric acid + 0.0004 lignocerate + 0.1915 linoleate + 0.0084 linolenate + 0.0004 margaric acid + 0.0004 mead acid + 0.0133 myristic acid + 0.0004 nervonic acid + 0.0004 nonadecylic acid + 0.1545 oleate + 0.0115 omega-3-arachidonic acid + 0.222 palmitate + 0.0219 palmitolate + 0.0004 pentadecylic acid + 0.0004 physeteric acid + 0.1498 stearate + 0.0025 stearidonic acid + 0.0004 tricosanoic acid + 0.0004 tridecylic acid + 0.0004 ximenic acid  (cytosol)

904. MAR00241_EXP_1, EC 6.2.1.3
   (10Z)-heptadecenoic acid + ATP + CoA -> (10Z)-heptadecenoyl-CoA + AMP + PPi  (cytosol)
   Genes: ACSL4

905. (reversible), EC 6.2.1.3
   (10Z)-heptadecenoyl-CoA + AMP + PPi -> (10Z)-heptadecenoic acid + ATP + CoA  (cytosol)
   Genes: ACSL4

906. MAR00241_EXP_2, EC 6.2.1.3
   (10Z)-heptadecenoic acid + ATP + CoA -> (10Z)-heptadecenoyl-CoA + AMP + PPi  (cytosol)
   Genes: ACSBG1

907. (reversible), EC 6.2.1.3
   (10Z)-heptadecenoyl-CoA + AMP + PPi -> (10Z)-heptadecenoic acid + ATP + CoA  (cytosol)
   Genes: ACSBG1

908. MAR00241_EXP_3, EC 6.2.1.3
   (10Z)-heptadecenoic acid + ATP + CoA -> (10Z)-heptadecenoyl-CoA + AMP + PPi  (cytosol)
   Genes: ACSL3

909. (reversible), EC 6.2.1.3
   (10Z)-heptadecenoyl-CoA + AMP + PPi -> (10Z)-heptadecenoic acid + ATP + CoA  (cytosol)
   Genes: ACSL3

910. MAR00241_EXP_4, EC 6.2.1.3
   (10Z)-heptadecenoic acid + ATP + CoA -> (10Z)-heptadecenoyl-CoA + AMP + PPi  (cytosol)
   Genes: ACSBG2

911. (reversible), EC 6.2.1.3
   (10Z)-heptadecenoyl-CoA + AMP + PPi -> (10Z)-heptadecenoic acid + ATP + CoA  (cytosol)
   Genes: ACSBG2

912. MAR00241_EXP_5, EC 6.2.1.3
   (10Z)-heptadecenoic acid + ATP + CoA -> (10Z)-heptadecenoyl-CoA + AMP + PPi  (cytosol)
   Genes: SLC27A2

913. (reversible), EC 6.2.1.3
   (10Z)-heptadecenoyl-CoA + AMP + PPi -> (10Z)-heptadecenoic acid + ATP + CoA  (cytosol)
   Genes: SLC27A2

914. MAR00241_EXP_6, EC 6.2.1.3
   (10Z)-heptadecenoic acid + ATP + CoA -> (10Z)-heptadecenoyl-CoA + AMP + PPi  (cytosol)
   Genes: ACSL1

915. (reversible), EC 6.2.1.3
   (10Z)-heptadecenoyl-CoA + AMP + PPi -> (10Z)-heptadecenoic acid + ATP + CoA  (cytosol)
   Genes: ACSL1

916. MAR00241_EXP_7, EC 6.2.1.3
   (10Z)-heptadecenoic acid + ATP + CoA -> (10Z)-heptadecenoyl-CoA + AMP + PPi  (cytosol)
   Genes: ACSL6

917. (reversible), EC 6.2.1.3
   (10Z)-heptadecenoyl-CoA + AMP + PPi -> (10Z)-heptadecenoic acid + ATP + CoA  (cytosol)
   Genes: ACSL6

918. MAR00241_EXP_8, EC 6.2.1.3
   (10Z)-heptadecenoic acid + ATP + CoA -> (10Z)-heptadecenoyl-CoA + AMP + PPi  (cytosol)
   Genes: ACSL5

919. (reversible), EC 6.2.1.3
   (10Z)-heptadecenoyl-CoA + AMP + PPi -> (10Z)-heptadecenoic acid + ATP + CoA  (cytosol)
   Genes: ACSL5

920. MAR00242_EXP_1, EC 3.1.2.2
   (10Z)-heptadecenoyl-CoA + H2O -> (10Z)-heptadecenoic acid + CoA + H+  (cytosol)
   Genes: ACOT7

921. MAR00242_EXP_2, EC 3.1.2.2
   (10Z)-heptadecenoyl-CoA + H2O -> (10Z)-heptadecenoic acid + CoA + H+  (cytosol)
   Genes: ACOT2

922. MAR00242_EXP_3, EC 3.1.2.2
   (10Z)-heptadecenoyl-CoA + H2O -> (10Z)-heptadecenoic acid + CoA + H+  (cytosol)
   Genes: BAAT

923. MAR00242_EXP_4, EC 3.1.2.2
   (10Z)-heptadecenoyl-CoA + H2O -> (10Z)-heptadecenoic acid + CoA + H+  (cytosol)
   Genes: ACOT4

924. MAR00242_EXP_5, EC 3.1.2.2
   (10Z)-heptadecenoyl-CoA + H2O -> (10Z)-heptadecenoic acid + CoA + H+  (cytosol)
   Genes: ACOT1

925. MAR00242_EXP_6, EC 3.1.2.2
   (10Z)-heptadecenoyl-CoA + H2O -> (10Z)-heptadecenoic acid + CoA + H+  (cytosol)
   Genes: ACOT6

926. MAR02648_EXP_1, EC 2.3.1.21
   (10Z)-heptadecenoyl-CoA + L-carnitine -> CoA + heptadecenoylcarnitine(7)  (cytosol)
   Genes: CPT1A

927. (reversible), EC 2.3.1.21
   CoA + heptadecenoylcarnitine(7) -> (10Z)-heptadecenoyl-CoA + L-carnitine  (cytosol)
   Genes: CPT1A

928. MAR02648_EXP_2, EC 2.3.1.21
   (10Z)-heptadecenoyl-CoA + L-carnitine -> CoA + heptadecenoylcarnitine(7)  (cytosol)
   Genes: CPT1C

929. (reversible), EC 2.3.1.21
   CoA + heptadecenoylcarnitine(7) -> (10Z)-heptadecenoyl-CoA + L-carnitine  (cytosol)
   Genes: CPT1C

930. MAR02648_EXP_3, EC 2.3.1.21
   (10Z)-heptadecenoyl-CoA + L-carnitine -> CoA + heptadecenoylcarnitine(7)  (cytosol)
   Genes: CPT1B

931. (reversible), EC 2.3.1.21
   CoA + heptadecenoylcarnitine(7) -> (10Z)-heptadecenoyl-CoA + L-carnitine  (cytosol)
   Genes: CPT1B

932. Carnitine O-Palmitoyltransferase, EC 2.3.1.21
   (2E)-hexadecenoyl-CoA + L-carnitine -> CoA + hexadecenoylcarnitine(9)  (cytosol)
   Genes: CPT1A

933. Carnitine O-Palmitoyltransferase (reversible), EC 2.3.1.21
   CoA + hexadecenoylcarnitine(9) -> (2E)-hexadecenoyl-CoA + L-carnitine  (cytosol)
   Genes: CPT1A

934. Carnitine O-Palmitoyltransferase, EC 2.3.1.21
   (2E)-hexadecenoyl-CoA + L-carnitine -> CoA + hexadecenoylcarnitine(9)  (cytosol)
   Genes: CPT1C

935. Carnitine O-Palmitoyltransferase (reversible), EC 2.3.1.21
   CoA + hexadecenoylcarnitine(9) -> (2E)-hexadecenoyl-CoA + L-carnitine  (cytosol)
   Genes: CPT1C

936. Carnitine O-Palmitoyltransferase, EC 2.3.1.21
   (2E)-hexadecenoyl-CoA + L-carnitine -> CoA + hexadecenoylcarnitine(9)  (cytosol)
   Genes: CPT1B

937. Carnitine O-Palmitoyltransferase (reversible), EC 2.3.1.21
   CoA + hexadecenoylcarnitine(9) -> (2E)-hexadecenoyl-CoA + L-carnitine  (cytosol)
   Genes: CPT1B

938. Glycerol-3-Phosphate 1-O-Acyltransferase, EC 2.3.1.15
   (2E)-hexadecenoyl-CoA + sn-glycerol-3-phosphate -> 1-acylglycerol-3P-palmn + CoA  (cytosol)
   Genes: GPAT3

939. Glycerol-3-Phosphate 1-O-Acyltransferase, EC 2.3.1.15
   (2E)-hexadecenoyl-CoA + sn-glycerol-3-phosphate -> 1-acylglycerol-3P-palmn + CoA  (cytosol)
   Genes: GPAT4

940. Transport of Octadecenoyl Coenzyme A into Mitochondrial Matrix, EC 2.3.1.21
   L-carnitine + oleoyl-CoA -> CoA + octadecenoylcarnitine(5)  (cytosol)
   Genes: CPT1A

941. Transport of Octadecenoyl Coenzyme A into Mitochondrial Matrix (reversible), EC 2.3.1.21
   CoA + octadecenoylcarnitine(5) -> L-carnitine + oleoyl-CoA  (cytosol)
   Genes: CPT1A

942. Transport of Octadecenoyl Coenzyme A into Mitochondrial Matrix, EC 2.3.1.21
   L-carnitine + oleoyl-CoA -> CoA + octadecenoylcarnitine(5)  (cytosol)
   Genes: CPT1C

943. Transport of Octadecenoyl Coenzyme A into Mitochondrial Matrix (reversible), EC 2.3.1.21
   CoA + octadecenoylcarnitine(5) -> L-carnitine + oleoyl-CoA  (cytosol)
   Genes: CPT1C

944. Transport of Octadecenoyl Coenzyme A into Mitochondrial Matrix, EC 2.3.1.21
   L-carnitine + oleoyl-CoA -> CoA + octadecenoylcarnitine(5)  (cytosol)
   Genes: CPT1B

945. Transport of Octadecenoyl Coenzyme A into Mitochondrial Matrix (reversible), EC 2.3.1.21
   CoA + octadecenoylcarnitine(5) -> L-carnitine + oleoyl-CoA  (cytosol)
   Genes: CPT1B

946. MAR00159_EXP_1, EC 2.3.1.21
   butyryl-CoA + L-carnitine -> CoA + O-butanoylcarnitine  (cytosol)
   Genes: CPT1A

947. (reversible), EC 2.3.1.21
   CoA + O-butanoylcarnitine -> butyryl-CoA + L-carnitine  (cytosol)
   Genes: CPT1A

948. Butanoate:CoA ligase (AMP-forming), EC 6.2.1.2
   AMP + butyryl-CoA + PPi -> ATP + butyrate + CoA  (cytosol)
   Genes: ACSM3

949. Butanoate:CoA ligase (AMP-forming) (reversible), EC 6.2.1.2
   ATP + butyrate + CoA -> AMP + butyryl-CoA + PPi  (cytosol)
   Genes: ACSM3

950. Butanoate:CoA ligase (AMP-forming), EC 6.2.1.2
   AMP + butyryl-CoA + PPi -> ATP + butyrate + CoA  (cytosol)
   Genes: ACSM2B

951. Butanoate:CoA ligase (AMP-forming) (reversible), EC 6.2.1.2
   ATP + butyrate + CoA -> AMP + butyryl-CoA + PPi  (cytosol)
   Genes: ACSM2B

952. Butanoate:CoA ligase (AMP-forming), EC 6.2.1.2
   AMP + butyryl-CoA + PPi -> ATP + butyrate + CoA  (cytosol)
   Genes: ACSM1

953. Butanoate:CoA ligase (AMP-forming) (reversible), EC 6.2.1.2
   ATP + butyrate + CoA -> AMP + butyryl-CoA + PPi  (cytosol)
   Genes: ACSM1

954. Butanoate:CoA ligase (AMP-forming), EC 6.2.1.2
   AMP + butyryl-CoA + PPi -> ATP + butyrate + CoA  (cytosol)
   Genes: ACSM5

955. Butanoate:CoA ligase (AMP-forming) (reversible), EC 6.2.1.2
   ATP + butyrate + CoA -> AMP + butyryl-CoA + PPi  (cytosol)
   Genes: ACSM5

956. Butanoate:CoA ligase (AMP-forming), EC 6.2.1.2
   AMP + butyryl-CoA + PPi -> ATP + butyrate + CoA  (cytosol)
   Genes: ACSM2A

957. Butanoate:CoA ligase (AMP-forming) (reversible), EC 6.2.1.2
   ATP + butyrate + CoA -> AMP + butyryl-CoA + PPi  (cytosol)
   Genes: ACSM2A

958. Butanoate:CoA ligase (AMP-forming), EC 6.2.1.2
   AMP + butyryl-CoA + PPi -> ATP + butyrate + CoA  (cytosol)
   Genes: ACSM4

959. Butanoate:CoA ligase (AMP-forming) (reversible), EC 6.2.1.2
   ATP + butyrate + CoA -> AMP + butyryl-CoA + PPi  (cytosol)
   Genes: ACSM4

960. MAR00159_EXP_2, EC 2.3.1.21
   butyryl-CoA + L-carnitine -> CoA + O-butanoylcarnitine  (cytosol)
   Genes: CPT1C

961. (reversible), EC 2.3.1.21
   CoA + O-butanoylcarnitine -> butyryl-CoA + L-carnitine  (cytosol)
   Genes: CPT1C

962. MAR00159_EXP_3, EC 2.3.1.21
   butyryl-CoA + L-carnitine -> CoA + O-butanoylcarnitine  (cytosol)
   Genes: CPT1B

963. (reversible), EC 2.3.1.21
   CoA + O-butanoylcarnitine -> butyryl-CoA + L-carnitine  (cytosol)
   Genes: CPT1B

964. Formation of Ethylmalonyl Coa
   butyryl-CoA + CO2 -> H+ + Ethylmalonyl Coenzyme A  (cytosol)

965. Formation of Ethylmalonic Acid
   H2O + Ethylmalonyl Coenzyme A -> CoA + H+ + Ethylmalonic Acid  (cytosol)

966. Formation of Methyl-Succinyl Coa, EC 1.1.1.27
   Ethylmalonyl Coenzyme A -> Methyl-Succinyl Coenzyme A  (cytosol)

967. Formation of Methyl-Succinate
   H2O + Methyl-Succinyl Coenzyme A -> CoA + H+ + Methyl-Succinate  (cytosol)

968. Carnitine O-Palmitoyltransferase, EC 2.3.1.21
   (2E)-octadecenoyl-CoA + L-carnitine -> (9E)-octadecenoylcarnitine + CoA  (cytosol)
   Genes: CPT1A

969. Carnitine O-Palmitoyltransferase (reversible), EC 2.3.1.21
   (9E)-octadecenoylcarnitine + CoA -> (2E)-octadecenoyl-CoA + L-carnitine  (cytosol)
   Genes: CPT1A

970. Fatty Acyl Coenzyme A Desaturase (N-C18:1CoA -> N-C18:2CoA), EC 1.14.99.25
   (2E)-octadecenoyl-CoA + H+ + NADH + O2 -> (6Z,9Z)-octadecadienoyl-CoA + 2 H2O + NAD+  (cytosol)
   Genes: FADS2

971. (reversible), EC 6.2.1.3
   (6Z,9Z)-octadecadienoyl-CoA + AMP + PPi -> (6Z,9Z)-octadecadienoic acid + ATP + CoA  (cytosol)
   Genes: ACSL4

972. MAR00275_EXP_1, EC 6.2.1.3
   (6Z,9Z)-octadecadienoic acid + ATP + CoA -> (6Z,9Z)-octadecadienoyl-CoA + AMP + PPi  (cytosol)
   Genes: ACSL4

973. (reversible), EC 6.2.1.3
   (6Z,9Z)-octadecadienoyl-CoA + AMP + PPi -> (6Z,9Z)-octadecadienoic acid + ATP + CoA  (cytosol)
   Genes: ACSBG1

974. MAR00275_EXP_2, EC 6.2.1.3
   (6Z,9Z)-octadecadienoic acid + ATP + CoA -> (6Z,9Z)-octadecadienoyl-CoA + AMP + PPi  (cytosol)
   Genes: ACSBG1

975. (reversible), EC 6.2.1.3
   (6Z,9Z)-octadecadienoyl-CoA + AMP + PPi -> (6Z,9Z)-octadecadienoic acid + ATP + CoA  (cytosol)
   Genes: ACSL3

976. MAR00275_EXP_3, EC 6.2.1.3
   (6Z,9Z)-octadecadienoic acid + ATP + CoA -> (6Z,9Z)-octadecadienoyl-CoA + AMP + PPi  (cytosol)
   Genes: ACSL3

977. (reversible), EC 6.2.1.3
   (6Z,9Z)-octadecadienoyl-CoA + AMP + PPi -> (6Z,9Z)-octadecadienoic acid + ATP + CoA  (cytosol)
   Genes: ACSBG2

978. MAR00275_EXP_4, EC 6.2.1.3
   (6Z,9Z)-octadecadienoic acid + ATP + CoA -> (6Z,9Z)-octadecadienoyl-CoA + AMP + PPi  (cytosol)
   Genes: ACSBG2

979. (reversible), EC 6.2.1.3
   (6Z,9Z)-octadecadienoyl-CoA + AMP + PPi -> (6Z,9Z)-octadecadienoic acid + ATP + CoA  (cytosol)
   Genes: SLC27A2

980. MAR00275_EXP_5, EC 6.2.1.3
   (6Z,9Z)-octadecadienoic acid + ATP + CoA -> (6Z,9Z)-octadecadienoyl-CoA + AMP + PPi  (cytosol)
   Genes: SLC27A2

981. (reversible), EC 6.2.1.3
   (6Z,9Z)-octadecadienoyl-CoA + AMP + PPi -> (6Z,9Z)-octadecadienoic acid + ATP + CoA  (cytosol)
   Genes: ACSL1

982. MAR00275_EXP_6, EC 6.2.1.3
   (6Z,9Z)-octadecadienoic acid + ATP + CoA -> (6Z,9Z)-octadecadienoyl-CoA + AMP + PPi  (cytosol)
   Genes: ACSL1

983. (reversible), EC 6.2.1.3
   (6Z,9Z)-octadecadienoyl-CoA + AMP + PPi -> (6Z,9Z)-octadecadienoic acid + ATP + CoA  (cytosol)
   Genes: ACSL6

984. MAR00275_EXP_7, EC 6.2.1.3
   (6Z,9Z)-octadecadienoic acid + ATP + CoA -> (6Z,9Z)-octadecadienoyl-CoA + AMP + PPi  (cytosol)
   Genes: ACSL6

985. (reversible), EC 6.2.1.3
   (6Z,9Z)-octadecadienoyl-CoA + AMP + PPi -> (6Z,9Z)-octadecadienoic acid + ATP + CoA  (cytosol)
   Genes: ACSL5

986. MAR00275_EXP_8, EC 6.2.1.3
   (6Z,9Z)-octadecadienoic acid + ATP + CoA -> (6Z,9Z)-octadecadienoyl-CoA + AMP + PPi  (cytosol)
   Genes: ACSL5

987. MAR00276_EXP_1, EC 3.1.2.2
   (6Z,9Z)-octadecadienoyl-CoA + H2O -> (6Z,9Z)-octadecadienoic acid + CoA + H+  (cytosol)
   Genes: ACOT7

988. MAR00276_EXP_2, EC 3.1.2.2
   (6Z,9Z)-octadecadienoyl-CoA + H2O -> (6Z,9Z)-octadecadienoic acid + CoA + H+  (cytosol)
   Genes: ACOT2

989. MAR00276_EXP_3, EC 3.1.2.2
   (6Z,9Z)-octadecadienoyl-CoA + H2O -> (6Z,9Z)-octadecadienoic acid + CoA + H+  (cytosol)
   Genes: BAAT

990. MAR00276_EXP_4, EC 3.1.2.2
   (6Z,9Z)-octadecadienoyl-CoA + H2O -> (6Z,9Z)-octadecadienoic acid + CoA + H+  (cytosol)
   Genes: ACOT4

991. MAR00276_EXP_5, EC 3.1.2.2
   (6Z,9Z)-octadecadienoyl-CoA + H2O -> (6Z,9Z)-octadecadienoic acid + CoA + H+  (cytosol)
   Genes: ACOT1

992. MAR00276_EXP_6, EC 3.1.2.2
   (6Z,9Z)-octadecadienoyl-CoA + H2O -> (6Z,9Z)-octadecadienoic acid + CoA + H+  (cytosol)
   Genes: ACOT6

993. MAR02361_EXP_1, EC 2.3.1.199
   (6Z,9Z)-octadecadienoyl-CoA + H+ + malonyl-CoA -> 3-oxo-eicosadienoyl-CoA + CO2 + CoA  (cytosol)
   Genes: ELOVL5

994. MAR02362, EC 1.1.1.330
   3-oxo-eicosadienoyl-CoA + H+ + NADPH -> 3(S)-hydroxy-3-oxo-eicosadienoyl-CoA + NADP+  (cytosol)
   Genes: HSD17B12

995. MAR02363_EXP_1, EC 4.2.1.134
   3(S)-hydroxy-3-oxo-eicosadienoyl-CoA -> H2O + trans,cis-2,8,11-eicosatrienoyl-CoA  (cytosol)
   Genes: HACD3

996. MAR02364_EXP_1, EC 1.3.1.93
   H+ + NADPH + trans,cis-2,8,11-eicosatrienoyl-CoA -> (8Z,11Z)-eicosadienoyl-CoA + NADP+  (cytosol)
   Genes: TECR

997. MAR00301_EXP_1, EC 6.2.1.3
   (8Z,11Z)-eicosadienoyl-CoA + AMP + PPi -> 8,11-eicosadienoic acid + ATP + CoA  (cytosol)
   Genes: ACSL4

998. (reversible), EC 6.2.1.3
   8,11-eicosadienoic acid + ATP + CoA -> (8Z,11Z)-eicosadienoyl-CoA + AMP + PPi  (cytosol)
   Genes: ACSL4

999. MAR00301_EXP_2, EC 6.2.1.3
   (8Z,11Z)-eicosadienoyl-CoA + AMP + PPi -> 8,11-eicosadienoic acid + ATP + CoA  (cytosol)
   Genes: ACSBG1

1000. (reversible), EC 6.2.1.3
   8,11-eicosadienoic acid + ATP + CoA -> (8Z,11Z)-eicosadienoyl-CoA + AMP + PPi  (cytosol)
   Genes: ACSBG1

1001. MAR00301_EXP_3, EC 6.2.1.3
   (8Z,11Z)-eicosadienoyl-CoA + AMP + PPi -> 8,11-eicosadienoic acid + ATP + CoA  (cytosol)
   Genes: ACSL3

1002. (reversible), EC 6.2.1.3
   8,11-eicosadienoic acid + ATP + CoA -> (8Z,11Z)-eicosadienoyl-CoA + AMP + PPi  (cytosol)
   Genes: ACSL3

1003. MAR00301_EXP_4, EC 6.2.1.3
   (8Z,11Z)-eicosadienoyl-CoA + AMP + PPi -> 8,11-eicosadienoic acid + ATP + CoA  (cytosol)
   Genes: ACSBG2

1004. (reversible), EC 6.2.1.3
   8,11-eicosadienoic acid + ATP + CoA -> (8Z,11Z)-eicosadienoyl-CoA + AMP + PPi  (cytosol)
   Genes: ACSBG2

1005. MAR00301_EXP_5, EC 6.2.1.3
   (8Z,11Z)-eicosadienoyl-CoA + AMP + PPi -> 8,11-eicosadienoic acid + ATP + CoA  (cytosol)
   Genes: SLC27A2

1006. (reversible), EC 6.2.1.3
   8,11-eicosadienoic acid + ATP + CoA -> (8Z,11Z)-eicosadienoyl-CoA + AMP + PPi  (cytosol)
   Genes: SLC27A2

1007. MAR00301_EXP_6, EC 6.2.1.3
   (8Z,11Z)-eicosadienoyl-CoA + AMP + PPi -> 8,11-eicosadienoic acid + ATP + CoA  (cytosol)
   Genes: ACSL1

1008. (reversible), EC 6.2.1.3
   8,11-eicosadienoic acid + ATP + CoA -> (8Z,11Z)-eicosadienoyl-CoA + AMP + PPi  (cytosol)
   Genes: ACSL1

1009. MAR00301_EXP_7, EC 6.2.1.3
   (8Z,11Z)-eicosadienoyl-CoA + AMP + PPi -> 8,11-eicosadienoic acid + ATP + CoA  (cytosol)
   Genes: ACSL6

1010. (reversible), EC 6.2.1.3
   8,11-eicosadienoic acid + ATP + CoA -> (8Z,11Z)-eicosadienoyl-CoA + AMP + PPi  (cytosol)
   Genes: ACSL6

1011. MAR00301_EXP_8, EC 6.2.1.3
   (8Z,11Z)-eicosadienoyl-CoA + AMP + PPi -> 8,11-eicosadienoic acid + ATP + CoA  (cytosol)
   Genes: ACSL5

1012. (reversible), EC 6.2.1.3
   8,11-eicosadienoic acid + ATP + CoA -> (8Z,11Z)-eicosadienoyl-CoA + AMP + PPi  (cytosol)
   Genes: ACSL5

1013. MAR00302_EXP_1, EC 3.1.2.2
   (8Z,11Z)-eicosadienoyl-CoA + H2O -> 8,11-eicosadienoic acid + CoA + H+  (cytosol)
   Genes: ACOT7

1014. MAR00302_EXP_2, EC 3.1.2.2
   (8Z,11Z)-eicosadienoyl-CoA + H2O -> 8,11-eicosadienoic acid + CoA + H+  (cytosol)
   Genes: ACOT2

1015. MAR00302_EXP_3, EC 3.1.2.2
   (8Z,11Z)-eicosadienoyl-CoA + H2O -> 8,11-eicosadienoic acid + CoA + H+  (cytosol)
   Genes: BAAT

1016. MAR00302_EXP_4, EC 3.1.2.2
   (8Z,11Z)-eicosadienoyl-CoA + H2O -> 8,11-eicosadienoic acid + CoA + H+  (cytosol)
   Genes: ACOT4

1017. MAR00302_EXP_5, EC 3.1.2.2
   (8Z,11Z)-eicosadienoyl-CoA + H2O -> 8,11-eicosadienoic acid + CoA + H+  (cytosol)
   Genes: ACOT1

1018. MAR00302_EXP_6, EC 3.1.2.2
   (8Z,11Z)-eicosadienoyl-CoA + H2O -> 8,11-eicosadienoic acid + CoA + H+  (cytosol)
   Genes: ACOT6

1019. MAR02365_EXP_1, EC 1.14.19.-
   (8Z,11Z)-eicosadienoyl-CoA + H+ + NADPH + O2 -> (5Z,8Z,11Z)-eicosatrienoyl-CoA + 2 H2O + NADP+  (cytosol)
   Genes: FADS2

1020. MAR00305_EXP_1, EC 6.2.1.3
   (5Z,8Z,11Z)-eicosatrienoyl-CoA + AMP + PPi -> ATP + CoA + mead acid  (cytosol)
   Genes: ACSL4

1021. (reversible), EC 6.2.1.3
   ATP + CoA + mead acid -> (5Z,8Z,11Z)-eicosatrienoyl-CoA + AMP + PPi  (cytosol)
   Genes: ACSL4

1022. MAR00305_EXP_2, EC 6.2.1.3
   (5Z,8Z,11Z)-eicosatrienoyl-CoA + AMP + PPi -> ATP + CoA + mead acid  (cytosol)
   Genes: ACSBG1

1023. (reversible), EC 6.2.1.3
   ATP + CoA + mead acid -> (5Z,8Z,11Z)-eicosatrienoyl-CoA + AMP + PPi  (cytosol)
   Genes: ACSBG1

1024. MAR00305_EXP_3, EC 6.2.1.3
   (5Z,8Z,11Z)-eicosatrienoyl-CoA + AMP + PPi -> ATP + CoA + mead acid  (cytosol)
   Genes: ACSL3

1025. (reversible), EC 6.2.1.3
   ATP + CoA + mead acid -> (5Z,8Z,11Z)-eicosatrienoyl-CoA + AMP + PPi  (cytosol)
   Genes: ACSL3

1026. MAR00305_EXP_4, EC 6.2.1.3
   (5Z,8Z,11Z)-eicosatrienoyl-CoA + AMP + PPi -> ATP + CoA + mead acid  (cytosol)
   Genes: ACSBG2

1027. (reversible), EC 6.2.1.3
   ATP + CoA + mead acid -> (5Z,8Z,11Z)-eicosatrienoyl-CoA + AMP + PPi  (cytosol)
   Genes: ACSBG2

1028. MAR00305_EXP_5, EC 6.2.1.3
   (5Z,8Z,11Z)-eicosatrienoyl-CoA + AMP + PPi -> ATP + CoA + mead acid  (cytosol)
   Genes: SLC27A2

1029. (reversible), EC 6.2.1.3
   ATP + CoA + mead acid -> (5Z,8Z,11Z)-eicosatrienoyl-CoA + AMP + PPi  (cytosol)
   Genes: SLC27A2

1030. MAR00305_EXP_6, EC 6.2.1.3
   (5Z,8Z,11Z)-eicosatrienoyl-CoA + AMP + PPi -> ATP + CoA + mead acid  (cytosol)
   Genes: ACSL1

1031. (reversible), EC 6.2.1.3
   ATP + CoA + mead acid -> (5Z,8Z,11Z)-eicosatrienoyl-CoA + AMP + PPi  (cytosol)
   Genes: ACSL1

1032. MAR00305_EXP_7, EC 6.2.1.3
   (5Z,8Z,11Z)-eicosatrienoyl-CoA + AMP + PPi -> ATP + CoA + mead acid  (cytosol)
   Genes: ACSL6

1033. (reversible), EC 6.2.1.3
   ATP + CoA + mead acid -> (5Z,8Z,11Z)-eicosatrienoyl-CoA + AMP + PPi  (cytosol)
   Genes: ACSL6

1034. MAR00305_EXP_8, EC 6.2.1.3
   (5Z,8Z,11Z)-eicosatrienoyl-CoA + AMP + PPi -> ATP + CoA + mead acid  (cytosol)
   Genes: ACSL5

1035. (reversible), EC 6.2.1.3
   ATP + CoA + mead acid -> (5Z,8Z,11Z)-eicosatrienoyl-CoA + AMP + PPi  (cytosol)
   Genes: ACSL5

1036. MAR00306_EXP_1, EC 3.1.2.2
   (5Z,8Z,11Z)-eicosatrienoyl-CoA + H2O -> CoA + H+ + mead acid  (cytosol)
   Genes: ACOT7

1037. MAR00306_EXP_2, EC 3.1.2.2
   (5Z,8Z,11Z)-eicosatrienoyl-CoA + H2O -> CoA + H+ + mead acid  (cytosol)
   Genes: ACOT2

1038. MAR00306_EXP_3, EC 3.1.2.2
   (5Z,8Z,11Z)-eicosatrienoyl-CoA + H2O -> CoA + H+ + mead acid  (cytosol)
   Genes: BAAT

1039. MAR00306_EXP_4, EC 3.1.2.2
   (5Z,8Z,11Z)-eicosatrienoyl-CoA + H2O -> CoA + H+ + mead acid  (cytosol)
   Genes: ACOT4

1040. MAR00306_EXP_5, EC 3.1.2.2
   (5Z,8Z,11Z)-eicosatrienoyl-CoA + H2O -> CoA + H+ + mead acid  (cytosol)
   Genes: ACOT1

1041. MAR00306_EXP_6, EC 3.1.2.2
   (5Z,8Z,11Z)-eicosatrienoyl-CoA + H2O -> CoA + H+ + mead acid  (cytosol)
   Genes: ACOT6

1042. MAR02693_EXP_1, EC 2.3.1.21
   (5Z,8Z,11Z)-eicosatrienoyl-CoA + L-carnitine -> (5Z,8Z,11Z)-eicosatrienoylcarnitine + CoA  (cytosol)
   Genes: CPT1A

1043. (reversible), EC 2.3.1.21
   (5Z,8Z,11Z)-eicosatrienoylcarnitine + CoA -> (5Z,8Z,11Z)-eicosatrienoyl-CoA + L-carnitine  (cytosol)
   Genes: CPT1A

1044. MAR02693_EXP_2, EC 2.3.1.21
   (5Z,8Z,11Z)-eicosatrienoyl-CoA + L-carnitine -> (5Z,8Z,11Z)-eicosatrienoylcarnitine + CoA  (cytosol)
   Genes: CPT1C

1045. (reversible), EC 2.3.1.21
   (5Z,8Z,11Z)-eicosatrienoylcarnitine + CoA -> (5Z,8Z,11Z)-eicosatrienoyl-CoA + L-carnitine  (cytosol)
   Genes: CPT1C

1046. MAR02693_EXP_3, EC 2.3.1.21
   (5Z,8Z,11Z)-eicosatrienoyl-CoA + L-carnitine -> (5Z,8Z,11Z)-eicosatrienoylcarnitine + CoA  (cytosol)
   Genes: CPT1B

1047. (reversible), EC 2.3.1.21
   (5Z,8Z,11Z)-eicosatrienoylcarnitine + CoA -> (5Z,8Z,11Z)-eicosatrienoyl-CoA + L-carnitine  (cytosol)
   Genes: CPT1B

1048. Carnitine O-Palmitoyltransferase, EC 2.3.1.21
   (2E)-octadecenoyl-CoA + L-carnitine -> (9E)-octadecenoylcarnitine + CoA  (cytosol)
   Genes: CPT1C

1049. Carnitine O-Palmitoyltransferase (reversible), EC 2.3.1.21
   (9E)-octadecenoylcarnitine + CoA -> (2E)-octadecenoyl-CoA + L-carnitine  (cytosol)
   Genes: CPT1C

1050. Carnitine O-Palmitoyltransferase, EC 2.3.1.21
   (2E)-octadecenoyl-CoA + L-carnitine -> (9E)-octadecenoylcarnitine + CoA  (cytosol)
   Genes: CPT1B

1051. Carnitine O-Palmitoyltransferase (reversible), EC 2.3.1.21
   (9E)-octadecenoylcarnitine + CoA -> (2E)-octadecenoyl-CoA + L-carnitine  (cytosol)
   Genes: CPT1B

1052. Fatty-Acid- Coenzyme A Ligase (reversible), EC 6.2.1.3
   (2E)-octadecenoyl-CoA + AMP + PPi -> ATP + CoA + elaidate  (cytosol)
   Genes: ACSL1

1053. (reversible), EC 6.2.1.3
   ATP + CoA + elaidate -> (9E)-octadecenoyl-CoA + AMP + PPi  (cytosol)
   Genes: ACSL4

1054. MAR00267_EXP_1, EC 6.2.1.3
   (9E)-octadecenoyl-CoA + AMP + PPi -> ATP + CoA + elaidate  (cytosol)
   Genes: ACSL4

1055. (reversible), EC 6.2.1.3
   ATP + CoA + elaidate -> (9E)-octadecenoyl-CoA + AMP + PPi  (cytosol)
   Genes: ACSBG1

1056. MAR00267_EXP_2, EC 6.2.1.3
   (9E)-octadecenoyl-CoA + AMP + PPi -> ATP + CoA + elaidate  (cytosol)
   Genes: ACSBG1

1057. (reversible), EC 6.2.1.3
   ATP + CoA + elaidate -> (9E)-octadecenoyl-CoA + AMP + PPi  (cytosol)
   Genes: ACSL3

1058. MAR00267_EXP_3, EC 6.2.1.3
   (9E)-octadecenoyl-CoA + AMP + PPi -> ATP + CoA + elaidate  (cytosol)
   Genes: ACSL3

1059. (reversible), EC 6.2.1.3
   ATP + CoA + elaidate -> (9E)-octadecenoyl-CoA + AMP + PPi  (cytosol)
   Genes: ACSBG2

1060. MAR00267_EXP_4, EC 6.2.1.3
   (9E)-octadecenoyl-CoA + AMP + PPi -> ATP + CoA + elaidate  (cytosol)
   Genes: ACSBG2

1061. (reversible), EC 6.2.1.3
   ATP + CoA + elaidate -> (9E)-octadecenoyl-CoA + AMP + PPi  (cytosol)
   Genes: SLC27A2

1062. MAR00267_EXP_5, EC 6.2.1.3
   (9E)-octadecenoyl-CoA + AMP + PPi -> ATP + CoA + elaidate  (cytosol)
   Genes: SLC27A2

1063. (reversible), EC 6.2.1.3
   ATP + CoA + elaidate -> (9E)-octadecenoyl-CoA + AMP + PPi  (cytosol)
   Genes: ACSL1

1064. MAR00267_EXP_6, EC 6.2.1.3
   (9E)-octadecenoyl-CoA + AMP + PPi -> ATP + CoA + elaidate  (cytosol)
   Genes: ACSL1

1065. (reversible), EC 6.2.1.3
   ATP + CoA + elaidate -> (9E)-octadecenoyl-CoA + AMP + PPi  (cytosol)
   Genes: ACSL6

1066. MAR00267_EXP_7, EC 6.2.1.3
   (9E)-octadecenoyl-CoA + AMP + PPi -> ATP + CoA + elaidate  (cytosol)
   Genes: ACSL6

1067. (reversible), EC 6.2.1.3
   ATP + CoA + elaidate -> (9E)-octadecenoyl-CoA + AMP + PPi  (cytosol)
   Genes: ACSL5

1068. MAR00267_EXP_8, EC 6.2.1.3
   (9E)-octadecenoyl-CoA + AMP + PPi -> ATP + CoA + elaidate  (cytosol)
   Genes: ACSL5

1069. Fatty-Acid- Coenzyme A Ligase, EC 6.2.1.3
   ATP + CoA + elaidate -> (2E)-octadecenoyl-CoA + AMP + PPi  (cytosol)
   Genes: ACSL1

1070. octadecanoyl-CoA:NADP+ trans-2-oxidoreductase, EC 1.3.1.93
   (2E)-octadecenoyl-CoA + H+ + NADPH -> NADP+ + stearoyl-CoA  (cytosol)
   Genes: TECR

1071. Stearoyl Coenzyme A Desaturase (N-C18:0CoA -> N-C18:1CoA), EC 1.14.19.1
   H+ + NADH + O2 + stearoyl-CoA -> 2 H2O + NAD+ + oleoyl-CoA  (cytosol)
   Genes: SCD

1072. Fatty Acyl Coenzyme A Desaturase (N-C18:1CoA -> N-C18:2CoA), EC 1.14.99.25
   H+ + NADH + O2 + oleoyl-CoA -> (6Z,9Z)-octadecadienoyl-CoA + 2 H2O + NAD+  (cytosol)
   Genes: FADS2

1073. MAR02361_EXP_2, EC 2.3.1.199
   (6Z,9Z)-octadecadienoyl-CoA + H+ + malonyl-CoA -> 3-oxo-eicosadienoyl-CoA + CO2 + CoA  (cytosol)
   Genes: ELOVL1

1074. MAR02361_EXP_3, EC 2.3.1.199
   (6Z,9Z)-octadecadienoyl-CoA + H+ + malonyl-CoA -> 3-oxo-eicosadienoyl-CoA + CO2 + CoA  (cytosol)
   Genes: ELOVL4

1075. MAR02361_EXP_4, EC 2.3.1.199
   (6Z,9Z)-octadecadienoyl-CoA + H+ + malonyl-CoA -> 3-oxo-eicosadienoyl-CoA + CO2 + CoA  (cytosol)
   Genes: ELOVL3

1076. MAR02361_EXP_5, EC 2.3.1.199
   (6Z,9Z)-octadecadienoyl-CoA + H+ + malonyl-CoA -> 3-oxo-eicosadienoyl-CoA + CO2 + CoA  (cytosol)
   Genes: ELOVL7

1077. MAR02361_EXP_6, EC 2.3.1.199
   (6Z,9Z)-octadecadienoyl-CoA + H+ + malonyl-CoA -> 3-oxo-eicosadienoyl-CoA + CO2 + CoA  (cytosol)
   Genes: ELOVL6

1078. MAR02361_EXP_7, EC 2.3.1.199
   (6Z,9Z)-octadecadienoyl-CoA + H+ + malonyl-CoA -> 3-oxo-eicosadienoyl-CoA + CO2 + CoA  (cytosol)
   Genes: ELOVL2

1079. MAR02672_EXP_1, EC 2.3.1.21
   (6Z,9Z)-octadecadienoyl-CoA + L-carnitine -> (6Z,9Z)-octadecadienoylcarnitine + CoA  (cytosol)
   Genes: CPT1A

1080. (reversible), EC 2.3.1.21
   (6Z,9Z)-octadecadienoylcarnitine + CoA -> (6Z,9Z)-octadecadienoyl-CoA + L-carnitine  (cytosol)
   Genes: CPT1A

1081. MAR02672_EXP_2, EC 2.3.1.21
   (6Z,9Z)-octadecadienoyl-CoA + L-carnitine -> (6Z,9Z)-octadecadienoylcarnitine + CoA  (cytosol)
   Genes: CPT1C

1082. (reversible), EC 2.3.1.21
   (6Z,9Z)-octadecadienoylcarnitine + CoA -> (6Z,9Z)-octadecadienoyl-CoA + L-carnitine  (cytosol)
   Genes: CPT1C

1083. MAR02672_EXP_3, EC 2.3.1.21
   (6Z,9Z)-octadecadienoyl-CoA + L-carnitine -> (6Z,9Z)-octadecadienoylcarnitine + CoA  (cytosol)
   Genes: CPT1B

1084. (reversible), EC 2.3.1.21
   (6Z,9Z)-octadecadienoylcarnitine + CoA -> (6Z,9Z)-octadecadienoyl-CoA + L-carnitine  (cytosol)
   Genes: CPT1B

1085. Carnitine O-Palmitoyltransferase, EC 2.3.1.21
   L-carnitine + linolenoyl-CoA -> CoA + Alpha-Linolenyl Carnitine  (cytosol)
   Genes: CPT1A

1086. Carnitine O-Palmitoyltransferase (reversible), EC 2.3.1.21
   CoA + Alpha-Linolenyl Carnitine -> L-carnitine + linolenoyl-CoA  (cytosol)
   Genes: CPT1A

1087. Carnitine O-Palmitoyltransferase, EC 2.3.1.21
   L-carnitine + linolenoyl-CoA -> CoA + Alpha-Linolenyl Carnitine  (cytosol)
   Genes: CPT1C

1088. Carnitine O-Palmitoyltransferase (reversible), EC 2.3.1.21
   CoA + Alpha-Linolenyl Carnitine -> L-carnitine + linolenoyl-CoA  (cytosol)
   Genes: CPT1C

1089. Carnitine O-Palmitoyltransferase, EC 2.3.1.21
   L-carnitine + linolenoyl-CoA -> CoA + Alpha-Linolenyl Carnitine  (cytosol)
   Genes: CPT1B

1090. Carnitine O-Palmitoyltransferase (reversible), EC 2.3.1.21
   CoA + Alpha-Linolenyl Carnitine -> L-carnitine + linolenoyl-CoA  (cytosol)
   Genes: CPT1B

1091. Acetyl-CoA:carnitine O-acetyltransferase (reversible), EC 2.3.1.21
   acetyl-CoA + L-carnitine -> CoA + O-acetylcarnitine  (cytosol)
   Genes: CPT1A

1092. Acetyl-CoA:carnitine O-acetyltransferase, EC 2.3.1.21
   CoA + O-acetylcarnitine -> acetyl-CoA + L-carnitine  (cytosol)
   Genes: CPT1A

1093. (reversible), EC 2.3.1.-
   acetyl-CoA + leukotriene E4 -> CoA + H+ + N-acetyl-LTE4  (cytosol)
   Genes: ZDHHC6

1094. MAR01088_EXP_1, EC 2.3.1.-
   CoA + H+ + N-acetyl-LTE4 -> acetyl-CoA + leukotriene E4  (cytosol)
   Genes: ZDHHC6

1095. (reversible), EC 2.3.1.-
   acetyl-CoA + leukotriene E4 -> CoA + H+ + N-acetyl-LTE4  (cytosol)
   Genes: ZDHHC15

1096. MAR01088_EXP_10, EC 2.3.1.-
   CoA + H+ + N-acetyl-LTE4 -> acetyl-CoA + leukotriene E4  (cytosol)
   Genes: ZDHHC15

1097. (reversible), EC 2.3.1.-
   acetyl-CoA + leukotriene E4 -> CoA + H+ + N-acetyl-LTE4  (cytosol)
   Genes: PLA2G15

1098. MAR01088_EXP_11, EC 2.3.1.-
   CoA + H+ + N-acetyl-LTE4 -> acetyl-CoA + leukotriene E4  (cytosol)
   Genes: PLA2G15

1099. (reversible), EC 2.3.1.-
   acetyl-CoA + leukotriene E4 -> CoA + H+ + N-acetyl-LTE4  (cytosol)
   Genes: ZDHHC2

1100. MAR01088_EXP_12, EC 2.3.1.-
   CoA + H+ + N-acetyl-LTE4 -> acetyl-CoA + leukotriene E4  (cytosol)
   Genes: ZDHHC2

1101. (reversible), EC 2.3.1.-
   acetyl-CoA + leukotriene E4 -> CoA + H+ + N-acetyl-LTE4  (cytosol)
   Genes: YKT6

1102. MAR01088_EXP_13, EC 2.3.1.-
   CoA + H+ + N-acetyl-LTE4 -> acetyl-CoA + leukotriene E4  (cytosol)
   Genes: YKT6

1103. (reversible), EC 2.3.1.-
   acetyl-CoA + leukotriene E4 -> CoA + H+ + N-acetyl-LTE4  (cytosol)
   Genes: NAT9

1104. MAR01088_EXP_14, EC 2.3.1.-
   CoA + H+ + N-acetyl-LTE4 -> acetyl-CoA + leukotriene E4  (cytosol)
   Genes: NAT9

1105. (reversible), EC 2.3.1.-
   acetyl-CoA + leukotriene E4 -> CoA + H+ + N-acetyl-LTE4  (cytosol)
   Genes: NAA40

1106. MAR01088_EXP_15, EC 2.3.1.-
   CoA + H+ + N-acetyl-LTE4 -> acetyl-CoA + leukotriene E4  (cytosol)
   Genes: NAA40

1107. (reversible), EC 2.3.1.-
   acetyl-CoA + leukotriene E4 -> CoA + H+ + N-acetyl-LTE4  (cytosol)
   Genes: LPCAT3

1108. MAR01088_EXP_16, EC 2.3.1.-
   CoA + H+ + N-acetyl-LTE4 -> acetyl-CoA + leukotriene E4  (cytosol)
   Genes: LPCAT3

1109. (reversible), EC 2.3.1.-
   acetyl-CoA + leukotriene E4 -> CoA + H+ + N-acetyl-LTE4  (cytosol)
   Genes: NAA50

1110. MAR01088_EXP_17, EC 2.3.1.-
   CoA + H+ + N-acetyl-LTE4 -> acetyl-CoA + leukotriene E4  (cytosol)
   Genes: NAA50

1111. (reversible), EC 2.3.1.-
   acetyl-CoA + leukotriene E4 -> CoA + H+ + N-acetyl-LTE4  (cytosol)
   Genes: NAA60

1112. MAR01088_EXP_18, EC 2.3.1.-
   CoA + H+ + N-acetyl-LTE4 -> acetyl-CoA + leukotriene E4  (cytosol)
   Genes: NAA60

1113. (reversible), EC 2.3.1.-
   acetyl-CoA + leukotriene E4 -> CoA + H+ + N-acetyl-LTE4  (cytosol)
   Genes: LPGAT1

1114. MAR01088_EXP_19, EC 2.3.1.-
   CoA + H+ + N-acetyl-LTE4 -> acetyl-CoA + leukotriene E4  (cytosol)
   Genes: LPGAT1

1115. (reversible), EC 2.3.1.-
   acetyl-CoA + leukotriene E4 -> CoA + H+ + N-acetyl-LTE4  (cytosol)
   Genes: HHAT

1116. MAR01088_EXP_2, EC 2.3.1.-
   CoA + H+ + N-acetyl-LTE4 -> acetyl-CoA + leukotriene E4  (cytosol)
   Genes: HHAT

1117. (reversible), EC 2.3.1.-
   acetyl-CoA + leukotriene E4 -> CoA + H+ + N-acetyl-LTE4  (cytosol)
   Genes: MBOAT7

1118. MAR01088_EXP_20, EC 2.3.1.-
   CoA + H+ + N-acetyl-LTE4 -> acetyl-CoA + leukotriene E4  (cytosol)
   Genes: MBOAT7

1119. (reversible), EC 2.3.1.-
   acetyl-CoA + leukotriene E4 -> CoA + H+ + N-acetyl-LTE4  (cytosol)
   Genes: PLAAT2

1120. MAR01088_EXP_21, EC 2.3.1.-
   CoA + H+ + N-acetyl-LTE4 -> acetyl-CoA + leukotriene E4  (cytosol)
   Genes: PLAAT2

1121. (reversible), EC 2.3.1.-
   acetyl-CoA + leukotriene E4 -> CoA + H+ + N-acetyl-LTE4  (cytosol)
   Genes: NAT10

1122. MAR01088_EXP_22, EC 2.3.1.-
   CoA + H+ + N-acetyl-LTE4 -> acetyl-CoA + leukotriene E4  (cytosol)
   Genes: NAT10

1123. (reversible), EC 2.3.1.-
   acetyl-CoA + leukotriene E4 -> CoA + H+ + N-acetyl-LTE4  (cytosol)
   Genes: ZDHHC4

1124. MAR01088_EXP_23, EC 2.3.1.-
   CoA + H+ + N-acetyl-LTE4 -> acetyl-CoA + leukotriene E4  (cytosol)
   Genes: ZDHHC4

1125. (reversible), EC 2.3.1.-
   acetyl-CoA + leukotriene E4 -> CoA + H+ + N-acetyl-LTE4  (cytosol)
   Genes: ESCO1

1126. MAR01088_EXP_24, EC 2.3.1.-
   CoA + H+ + N-acetyl-LTE4 -> acetyl-CoA + leukotriene E4  (cytosol)
   Genes: ESCO1

1127. (reversible), EC 2.3.1.-
   acetyl-CoA + leukotriene E4 -> CoA + H+ + N-acetyl-LTE4  (cytosol)
   Genes: MBOAT2

1128. MAR01088_EXP_25, EC 2.3.1.-
   CoA + H+ + N-acetyl-LTE4 -> acetyl-CoA + leukotriene E4  (cytosol)
   Genes: MBOAT2

1129. (reversible), EC 2.3.1.-
   acetyl-CoA + leukotriene E4 -> CoA + H+ + N-acetyl-LTE4  (cytosol)
   Genes: NAT8

1130. MAR01088_EXP_26, EC 2.3.1.-
   CoA + H+ + N-acetyl-LTE4 -> acetyl-CoA + leukotriene E4  (cytosol)
   Genes: NAT8

1131. (reversible), EC 2.3.1.-
   acetyl-CoA + leukotriene E4 -> CoA + H+ + N-acetyl-LTE4  (cytosol)
   Genes: LIPT1

1132. MAR01088_EXP_27, EC 2.3.1.-
   CoA + H+ + N-acetyl-LTE4 -> acetyl-CoA + leukotriene E4  (cytosol)
   Genes: LIPT1

1133. (reversible), EC 2.3.1.-
   acetyl-CoA + leukotriene E4 -> CoA + H+ + N-acetyl-LTE4  (cytosol)
   Genes: LPCAT1

1134. MAR01088_EXP_28, EC 2.3.1.-
   CoA + H+ + N-acetyl-LTE4 -> acetyl-CoA + leukotriene E4  (cytosol)
   Genes: LPCAT1

1135. (reversible), EC 2.3.1.-
   acetyl-CoA + leukotriene E4 -> CoA + H+ + N-acetyl-LTE4  (cytosol)
   Genes: ZDHHC7

1136. MAR01088_EXP_29, EC 2.3.1.-
   CoA + H+ + N-acetyl-LTE4 -> acetyl-CoA + leukotriene E4  (cytosol)
   Genes: ZDHHC7

1137. (reversible), EC 2.3.1.-
   acetyl-CoA + leukotriene E4 -> CoA + H+ + N-acetyl-LTE4  (cytosol)
   Genes: LPCAT2

1138. MAR01088_EXP_3, EC 2.3.1.-
   CoA + H+ + N-acetyl-LTE4 -> acetyl-CoA + leukotriene E4  (cytosol)
   Genes: LPCAT2

1139. (reversible), EC 2.3.1.-
   acetyl-CoA + leukotriene E4 -> CoA + H+ + N-acetyl-LTE4  (cytosol)
   Genes: ZDHHC5

1140. MAR01088_EXP_30, EC 2.3.1.-
   CoA + H+ + N-acetyl-LTE4 -> acetyl-CoA + leukotriene E4  (cytosol)
   Genes: ZDHHC5

1141. (reversible), EC 2.3.1.-
   acetyl-CoA + leukotriene E4 -> CoA + H+ + N-acetyl-LTE4  (cytosol)
   Genes: ZDHHC1

1142. MAR01088_EXP_31, EC 2.3.1.-
   CoA + H+ + N-acetyl-LTE4 -> acetyl-CoA + leukotriene E4  (cytosol)
   Genes: ZDHHC1

1143. (reversible), EC 2.3.1.-
   acetyl-CoA + leukotriene E4 -> CoA + H+ + N-acetyl-LTE4  (cytosol)
   Genes: ZDHHC12

1144. MAR01088_EXP_32, EC 2.3.1.-
   CoA + H+ + N-acetyl-LTE4 -> acetyl-CoA + leukotriene E4  (cytosol)
   Genes: ZDHHC12

1145. (reversible), EC 2.3.1.-
   acetyl-CoA + leukotriene E4 -> CoA + H+ + N-acetyl-LTE4  (cytosol)
   Genes: ZDHHC3

1146. MAR01088_EXP_33, EC 2.3.1.-
   CoA + H+ + N-acetyl-LTE4 -> acetyl-CoA + leukotriene E4  (cytosol)
   Genes: ZDHHC3

1147. (reversible), EC 2.3.1.-
   acetyl-CoA + leukotriene E4 -> CoA + H+ + N-acetyl-LTE4  (cytosol)
   Genes: ZDHHC19

1148. MAR01088_EXP_34, EC 2.3.1.-
   CoA + H+ + N-acetyl-LTE4 -> acetyl-CoA + leukotriene E4  (cytosol)
   Genes: ZDHHC19

1149. (reversible), EC 2.3.1.-
   acetyl-CoA + leukotriene E4 -> CoA + H+ + N-acetyl-LTE4  (cytosol)
   Genes: NAT16

1150. MAR01088_EXP_35, EC 2.3.1.-
   CoA + H+ + N-acetyl-LTE4 -> acetyl-CoA + leukotriene E4  (cytosol)
   Genes: NAT16

1151. (reversible), EC 2.3.1.-
   acetyl-CoA + leukotriene E4 -> CoA + H+ + N-acetyl-LTE4  (cytosol)
   Genes: ZDHHC16

1152. MAR01088_EXP_36, EC 2.3.1.-
   CoA + H+ + N-acetyl-LTE4 -> acetyl-CoA + leukotriene E4  (cytosol)
   Genes: ZDHHC16

1153. (reversible), EC 2.3.1.-
   acetyl-CoA + leukotriene E4 -> CoA + H+ + N-acetyl-LTE4  (cytosol)
   Genes: ESCO2

1154. MAR01088_EXP_37, EC 2.3.1.-
   CoA + H+ + N-acetyl-LTE4 -> acetyl-CoA + leukotriene E4  (cytosol)
   Genes: ESCO2

1155. (reversible), EC 2.3.1.-
   acetyl-CoA + leukotriene E4 -> CoA + H+ + N-acetyl-LTE4  (cytosol)
   Genes: MBOAT1

1156. MAR01088_EXP_38, EC 2.3.1.-
   CoA + H+ + N-acetyl-LTE4 -> acetyl-CoA + leukotriene E4  (cytosol)
   Genes: MBOAT1

1157. (reversible), EC 2.3.1.-
   acetyl-CoA + leukotriene E4 -> CoA + H+ + N-acetyl-LTE4  (cytosol)
   Genes: LCLAT1

1158. MAR01088_EXP_39, EC 2.3.1.-
   CoA + H+ + N-acetyl-LTE4 -> acetyl-CoA + leukotriene E4  (cytosol)
   Genes: LCLAT1

1159. (reversible), EC 2.3.1.-
   acetyl-CoA + leukotriene E4 -> CoA + H+ + N-acetyl-LTE4  (cytosol)
   Genes: NAT14

1160. MAR01088_EXP_4, EC 2.3.1.-
   CoA + H+ + N-acetyl-LTE4 -> acetyl-CoA + leukotriene E4  (cytosol)
   Genes: NAT14

1161. (reversible), EC 2.3.1.-
   acetyl-CoA + leukotriene E4 -> CoA + H+ + N-acetyl-LTE4  (cytosol)
   Genes: NAA20

1162. MAR01088_EXP_40, EC 2.3.1.-
   CoA + H+ + N-acetyl-LTE4 -> acetyl-CoA + leukotriene E4  (cytosol)
   Genes: NAA20

1163. (reversible), EC 2.3.1.-
   acetyl-CoA + leukotriene E4 -> CoA + H+ + N-acetyl-LTE4  (cytosol)
   Genes: ZDHHC24

1164. MAR01088_EXP_41, EC 2.3.1.-
   CoA + H+ + N-acetyl-LTE4 -> acetyl-CoA + leukotriene E4  (cytosol)
   Genes: ZDHHC24

1165. (reversible), EC 2.3.1.-
   acetyl-CoA + leukotriene E4 -> CoA + H+ + N-acetyl-LTE4  (cytosol)
   Genes: ZDHHC14

1166. MAR01088_EXP_42, EC 2.3.1.-
   CoA + H+ + N-acetyl-LTE4 -> acetyl-CoA + leukotriene E4  (cytosol)
   Genes: ZDHHC14

1167. (reversible), EC 2.3.1.-
   acetyl-CoA + leukotriene E4 -> CoA + H+ + N-acetyl-LTE4  (cytosol)
   Genes: ZDHHC21

1168. MAR01088_EXP_43, EC 2.3.1.-
   CoA + H+ + N-acetyl-LTE4 -> acetyl-CoA + leukotriene E4  (cytosol)
   Genes: ZDHHC21

1169. (reversible), EC 2.3.1.-
   acetyl-CoA + leukotriene E4 -> CoA + H+ + N-acetyl-LTE4  (cytosol)
   Genes: LPCAT4

1170. MAR01088_EXP_44, EC 2.3.1.-
   CoA + H+ + N-acetyl-LTE4 -> acetyl-CoA + leukotriene E4  (cytosol)
   Genes: LPCAT4

1171. (reversible), EC 2.3.1.-
   acetyl-CoA + leukotriene E4 -> CoA + H+ + N-acetyl-LTE4  (cytosol)
   Genes: ZDHHC13

1172. MAR01088_EXP_45, EC 2.3.1.-
   CoA + H+ + N-acetyl-LTE4 -> acetyl-CoA + leukotriene E4  (cytosol)
   Genes: ZDHHC13